ReconX (opencobra/cobratoolbox): Keratan sulfate degradation
Organism: an organism or community that the file does not name
75 reactions and 13 genes.

- H2O + keratan sulfate I → L-fucose + keratan sulfate I, degradation product 1 in the extracellular space. Alpha-fucosidase, extracellular (EC 3.2.1.51), encoded by '2519.1'. PMID 10460218, 11389735, 12604617, 2317201.
- H2O + keratan sulfate I → L-fucose + keratan sulfate I, degradation product 1 in the lysosome. Alpha-fucosidase, lysosomal (EC 3.2.1.51), encoded by '2517.1'. PMID 11870229, 1769200, 2803312, 2983333.
- H2O + keratan sulfate I, degradation product 1 → protein-linked asparagine residue (N-glycosylation site) + keratan sulfate I, degradation product 2 in the lysosome. Glycosylasparaginase, lysosomal (EC 3.5.1.26), encoded by '175.1'. PMID 1703489, 2401370, 8002961.
- H2O + keratan sulfate I, degradation product 2 → N-acetyl-D-glucosamine + keratan sulfate I, degradation product 3 in the lysosome. Endo-beta-N-acetylglucosaminidase, lysosomal (EC 3.2.1.96), encoded by ''.
- H2O + keratan sulfate I, degradation product 3 → N-acetylneuraminate + keratan sulfate I, degradation product 4 in the lysosome. Sialidase, lysosomal (EC 3.2.1.18), encoded by '(5476.1) and (2720.1) and (2588.1) and (4758.1)'. PMID 11550799, 1755850, 1794986, 1953646, 2111707, 3143362, 39554, 7213753, 7575473, 8985184, 9020182, 9054950.
- H2O + keratan sulfate I, degradation product 4 ⇌ H+ + sulfate + keratan sulfate I, degradation product 5 in the lysosome. Galactose-6-sulfate sulfatase, lysosomal (EC 3.1.6.4), encoded by '(5476.1) and (2720.1) and (2588.1) and (4758.1)'. PMID 11550799, 1755850, 1794986, 1953646, 2111707, 3143362, 39554, 7213753, 7575473, 8985184, 9020182, 9054950.
- 2 H2O + keratan sulfate I, degradation product 5 → 2 D-galactose + keratan sulfate I, degradation product 6 in the lysosome. Beta-galactosidase, lysosomal (EC 3.2.1.23), encoded by '(5476.1) and (2720.1) and (2588.1) and (4758.1) or (5476.1) and (2720.1)'. PMID 11550799, 1755850, 1794986, 1953646, 2111707, 3143362, 39554, 7213753, 7575473, 8985184, 9020182, 9054950.
- 3 H2O + keratan sulfate I, degradation product 6 → H+ + 2 N-acetyl-D-glucosamine + sulfate + keratan sulfate I, degradation product 8 in the lysosome. Beta-N-acetylhexosaminidase A, lysosomal, encoded by '(3073.1) or (3073.1 and 3074.1)'. PMID 10336991, 11707436, 12706724, 8993162. Note that this reaction is specific to beta-N-acetylhexosaminidase A and cannot be catalyzed by beta-N-acetylhexosaminidase B (or presumably beta-N-acetylhexosaminidase S). This is also a lumped reaction, representing the cleavage of GalNAc4S or GalNAc6S and N-acetylgalactosamine 4-sulfatase or 6-sulfatase. NCD
- H2O + keratan sulfate I, degradation product 8 → D-galactose + keratan sulfate I, degradation product 9 in the lysosome. Beta-galactosidase, lysosomal (EC 3.2.1.23), encoded by '(5476.1) and (2720.1) and (2588.1) and (4758.1) or (5476.1) and (2720.1)'. PMID 11550799, 1755850, 1794986, 1953646, 2111707, 3143362, 39554, 7213753, 7575473, 8985184, 9020182, 9054950.
- 2 H2O + keratan sulfate I, degradation product 9 → H+ + N-acetyl-D-glucosamine + sulfate + keratan sulfate I, degradation product 11 in the lysosome. Beta-N-acetylhexosaminidase A, lysosomal, encoded by '(3073.1) or (3073.1 and 3074.1)'. PMID 10336991, 11707436, 12706724, 8993162. Note that this reaction is specific to beta-N-acetylhexosaminidase A and cannot be catalyzed by beta-N-acetylhexosaminidase B (or presumably beta-N-acetylhexosaminidase S). This is also a lumped reaction, representing the cleavage of GalNAc4S or GalNAc6S and N-acetylgalactosamine 4-sulfatase or 6-sulfatase. NCD
- H2O + keratan sulfate I, degradation product 11 → D-galactose + keratan sulfate I, degradation product 12 in the lysosome. Beta-galactosidase, lysosomal (EC 3.2.1.23), encoded by '(5476.1) and (2720.1) and (2588.1) and (4758.1) or (5476.1) and (2720.1)'. PMID 11550799, 1755850, 1794986, 1953646, 2111707, 3143362, 39554, 7213753, 7575473, 8985184, 9020182, 9054950.
- 2 H2O + keratan sulfate I, degradation product 12 → H+ + N-acetyl-D-glucosamine + sulfate + keratan sulfate I, degradation product 14 in the lysosome. Beta-N-acetylhexosaminidase A, lysosomal, encoded by '(3073.1) or (3073.1 and 3074.1)'. PMID 10336991, 11707436, 12706724, 8993162. Note that this reaction is specific to beta-N-acetylhexosaminidase A and cannot be catalyzed by beta-N-acetylhexosaminidase B (or presumably beta-N-acetylhexosaminidase S). This is also a lumped reaction, representing the cleavage of GalNAc4S or GalNAc6S and N-acetylgalactosamine 4-sulfatase or 6-sulfatase. NCD
- H2O + keratan sulfate I, degradation product 14 → D-galactose + keratan sulfate I, degradation product 15 in the lysosome. Beta-galactosidase, lysosomal (EC 3.2.1.23), encoded by '(5476.1) and (2720.1) and (2588.1) and (4758.1) or (5476.1) and (2720.1)'. PMID 11550799, 1755850, 1794986, 1953646, 2111707, 3143362, 39554, 7213753, 7575473, 8985184, 9020182, 9054950.
- 2 H2O + keratan sulfate I, degradation product 15 → H+ + N-acetyl-D-glucosamine + sulfate + keratan sulfate I, degradation product 17 in the lysosome. Beta-N-acetylhexosaminidase A, lysosomal, encoded by '(3073.1) or (3073.1 and 3074.1)'. PMID 10336991, 11707436, 12706724, 8993162. Note that this reaction is specific to beta-N-acetylhexosaminidase A and cannot be catalyzed by beta-N-acetylhexosaminidase B (or presumably beta-N-acetylhexosaminidase S). This is also a lumped reaction, representing the cleavage of GalNAc4S or GalNAc6S and N-acetylgalactosamine 4-sulfatase or 6-sulfatase. NCD
- H2O + keratan sulfate I, degradation product 17 → D-galactose + keratan sulfate I, degradation product 18 in the lysosome. Beta-galactosidase, lysosomal (EC 3.2.1.23), encoded by '(5476.1) and (2720.1) and (2588.1) and (4758.1) or (5476.1) and (2720.1)'. PMID 11550799, 1755850, 1794986, 1953646, 2111707, 3143362, 39554, 7213753, 7575473, 8985184, 9020182, 9054950.
- 2 H2O + keratan sulfate I, degradation product 18 → H+ + N-acetyl-D-glucosamine + sulfate + keratan sulfate I, degradation product 20 in the lysosome. Beta-N-acetylhexosaminidase A, lysosomal, encoded by '(3073.1) or (3073.1 and 3074.1)'. PMID 10336991, 11707436, 12706724, 8993162. Note that this reaction is specific to beta-N-acetylhexosaminidase A and cannot be catalyzed by beta-N-acetylhexosaminidase B (or presumably beta-N-acetylhexosaminidase S). This is also a lumped reaction, representing the cleavage of GalNAc4S or GalNAc6S and N-acetylgalactosamine 4-sulfatase or 6-sulfatase. NCD
- H2O + keratan sulfate I, degradation product 20 → D-galactose + keratan sulfate I, degradation product 21 in the lysosome. Beta-galactosidase, lysosomal (EC 3.2.1.23), encoded by '(5476.1) and (2720.1) and (2588.1) and (4758.1) or (5476.1) and (2720.1)'. PMID 11550799, 1755850, 1794986, 1953646, 2111707, 3143362, 39554, 7213753, 7575473, 8985184, 9020182, 9054950.
- 2 H2O + keratan sulfate I, degradation product 21 → H+ + N-acetyl-D-glucosamine + sulfate + keratan sulfate I, degradation product 23 in the lysosome. Beta-N-acetylhexosaminidase A, lysosomal, encoded by '(3073.1) or (3073.1 and 3074.1)'. PMID 10336991, 11707436, 12706724, 8993162. Note that this reaction is specific to beta-N-acetylhexosaminidase A and cannot be catalyzed by beta-N-acetylhexosaminidase B (or presumably beta-N-acetylhexosaminidase S). This is also a lumped reaction, representing the cleavage of GalNAc4S or GalNAc6S and N-acetylgalactosamine 4-sulfatase or 6-sulfatase. NCD
- H2O + keratan sulfate I, degradation product 23 → D-galactose + keratan sulfate I, degradation product 24 in the lysosome. Beta-galactosidase, lysosomal (EC 3.2.1.23), encoded by '(5476.1) and (2720.1) and (2588.1) and (4758.1) or (5476.1) and (2720.1)'. PMID 11550799, 1755850, 1794986, 1953646, 2111707, 3143362, 39554, 7213753, 7575473, 8985184, 9020182, 9054950.
- 2 H2O + keratan sulfate I, degradation product 24 → H+ + N-acetyl-D-glucosamine + sulfate + keratan sulfate I, degradation product 26 in the lysosome. Beta-N-acetylhexosaminidase A, lysosomal, encoded by '(3073.1) or (3073.1 and 3074.1)'. PMID 10336991, 11707436, 12706724, 8993162. Note that this reaction is specific to beta-N-acetylhexosaminidase A and cannot be catalyzed by beta-N-acetylhexosaminidase B (or presumably beta-N-acetylhexosaminidase S). This is also a lumped reaction, representing the cleavage of GalNAc4S or GalNAc6S and N-acetylgalactosamine 4-sulfatase or 6-sulfatase. NCD
- H2O + keratan sulfate I, degradation product 26 → D-galactose + keratan sulfate I, degradation product 27 in the lysosome. Beta-galactosidase, lysosomal (EC 3.2.1.23), encoded by '(5476.1) and (2720.1) and (2588.1) and (4758.1) or (5476.1) and (2720.1)'. PMID 11550799, 1755850, 1794986, 1953646, 2111707, 3143362, 39554, 7213753, 7575473, 8985184, 9020182, 9054950.
- 2 H2O + keratan sulfate I, degradation product 27 → H+ + N-acetyl-D-glucosamine + sulfate + keratan sulfate I, degradation product 29 in the lysosome. Beta-N-acetylhexosaminidase A, lysosomal, encoded by '(3073.1) or (3073.1 and 3074.1)'. PMID 10336991, 11707436, 12706724, 8993162. Note that this reaction is specific to beta-N-acetylhexosaminidase A and cannot be catalyzed by beta-N-acetylhexosaminidase B (or presumably beta-N-acetylhexosaminidase S). This is also a lumped reaction, representing the cleavage of GalNAc4S or GalNAc6S and N-acetylgalactosamine 4-sulfatase or 6-sulfatase. NCD
- H2O + keratan sulfate I, degradation product 29 → D-galactose + keratan sulfate I, degradation product 30 in the lysosome. Beta-galactosidase, lysosomal (EC 3.2.1.23), encoded by '(5476.1) and (2720.1) and (2588.1) and (4758.1) or (5476.1) and (2720.1)'. PMID 11550799, 1755850, 1794986, 1953646, 2111707, 3143362, 39554, 7213753, 7575473, 8985184, 9020182, 9054950.
- 2 H2O + keratan sulfate I, degradation product 30 → H+ + N-acetyl-D-glucosamine + sulfate + keratan sulfate I, degradation product 32 in the lysosome. Beta-N-acetylhexosaminidase A, lysosomal, encoded by '(3073.1) or (3073.1 and 3074.1)'. PMID 10336991, 11707436, 12706724, 8993162. Note that this reaction is specific to beta-N-acetylhexosaminidase A and cannot be catalyzed by beta-N-acetylhexosaminidase B (or presumably beta-N-acetylhexosaminidase S). This is also a lumped reaction, representing the cleavage of GalNAc4S or GalNAc6S and N-acetylgalactosamine 4-sulfatase or 6-sulfatase. NCD
- H2O + keratan sulfate I, degradation product 32 → D-galactose + keratan sulfate I, degradation product 33 in the lysosome. Beta-galactosidase, lysosomal (EC 3.2.1.23), encoded by '(5476.1) and (2720.1) and (2588.1) and (4758.1) or (5476.1) and (2720.1)'. PMID 11550799, 1755850, 1794986, 1953646, 2111707, 3143362, 39554, 7213753, 7575473, 8985184, 9020182, 9054950.
- 2 H2O + keratan sulfate I, degradation product 33 → H+ + N-acetyl-D-glucosamine + sulfate + keratan sulfate I, degradation product 35 in the lysosome. Beta-N-acetylhexosaminidase A, lysosomal, encoded by '(3073.1) or (3073.1 and 3074.1)'. PMID 10336991, 11707436, 12706724, 8993162. Note that this reaction is specific to beta-N-acetylhexosaminidase A and cannot be catalyzed by beta-N-acetylhexosaminidase B (or presumably beta-N-acetylhexosaminidase S). This is also a lumped reaction, representing the cleavage of GalNAc4S or GalNAc6S and N-acetylgalactosamine 4-sulfatase or 6-sulfatase. NCD
- H2O + keratan sulfate I, degradation product 35 → D-galactose + keratan sulfate I, degradation product 36 in the lysosome. Beta-galactosidase, lysosomal (EC 3.2.1.23), encoded by '(5476.1) and (2720.1) and (2588.1) and (4758.1) or (5476.1) and (2720.1)'. PMID 11550799, 1755850, 1794986, 1953646, 2111707, 3143362, 39554, 7213753, 7575473, 8985184, 9020182, 9054950.
- 2 H2O + keratan sulfate I, degradation product 36 → H+ + N-acetyl-D-glucosamine + sulfate + keratan sulfate I, degradation product 38 in the lysosome. Beta-N-acetylhexosaminidase A, lysosomal, encoded by '(3073.1) or (3073.1 and 3074.1)'. PMID 10336991, 11707436, 12706724, 8993162. Note that this reaction is specific to beta-N-acetylhexosaminidase A and cannot be catalyzed by beta-N-acetylhexosaminidase B (or presumably beta-N-acetylhexosaminidase S). This is also a lumped reaction, representing the cleavage of GalNAc4S or GalNAc6S and N-acetylgalactosamine 4-sulfatase or 6-sulfatase. NCD
- H2O + keratan sulfate I, degradation product 38 → D-galactose + keratan sulfate I, degradation product 39 in the lysosome. Beta-galactosidase, lysosomal (EC 3.2.1.23), encoded by '(5476.1) and (2720.1) and (2588.1) and (4758.1) or (5476.1) and (2720.1)'. PMID 11550799, 1755850, 1794986, 1953646, 2111707, 3143362, 39554, 7213753, 7575473, 8985184, 9020182, 9054950.
- H2O + keratan sulfate I, degradation product 39 → N-acetyl-D-glucosamine + keratan sulfate I, degradation product 40 in the lysosome. Beta-N-acetylhexosaminidase, lysosomal (EC 3.2.1.52), encoded by '(3074.1) or (3073.1) or (3073.1 and 3074.1)'. PMID 10336991, 11707436, 12706724, 8993162.
- H2O + keratan sulfate I, degradation product 40 → D-galactose + keratan sulfate I, degradation product 41 in the lysosome. Beta-galactosidase, lysosomal (EC 3.2.1.23), encoded by '(5476.1) and (2720.1) and (2588.1) and (4758.1) or (5476.1) and (2720.1)'. PMID 11550799, 1755850, 1794986, 1953646, 2111707, 3143362, 39554, 7213753, 7575473, 8985184, 9020182, 9054950.
- H2O + keratan sulfate I, degradation product 41 → (alpha-D-mannosyl)2-beta-D-mannosyl-N-acetylglucosamine + N-acetyl-D-glucosamine in the lysosome. Beta-N-acetylhexosaminidase, lysosomal (EC 3.2.1.52), encoded by '(3074.1) or (3073.1 and 3074.1) or (3073.1)'. PMID 10336991, 11707436, 12706724, 8993162.
- H2O + keratan sulfate I, degradation product 6 ⇌ H+ + sulfate + keratan sulfate I, degradation product 7 in the lysosome. N-acetylglucosamine-6-sulfatase, lysosomal (EC 3.1.6.14), encoded by '2799.1'. PMID 3196333, 3689314, 3689315.
- 2 H2O + keratan sulfate I, degradation product 7 → 2 N-acetyl-D-glucosamine + keratan sulfate I, degradation product 8 in the lysosome. Beta-N-acetylhexosaminidase, lysosomal (EC 3.2.1.52), encoded by '(3074.1) or (3073.1) or (3073.1 and 3074.1)'. PMID 10336991, 11707436, 12706724, 8993162.
- H2O + keratan sulfate I, degradation product 9 ⇌ H+ + sulfate + keratan sulfate I, degradation product 10 in the lysosome. N-acetylglucosamine-6-sulfatase, lysosomal (EC 3.1.6.14), encoded by '2799.1'. PMID 3196333, 3689314, 3689315.
- H2O + keratan sulfate I, degradation product 10 → N-acetyl-D-glucosamine + keratan sulfate I, degradation product 11 in the lysosome. Beta-N-acetylhexosaminidase, lysosomal (EC 3.2.1.52), encoded by '(3073.1) or (3073.1 and 3074.1) or (3074.1)'. PMID 10336991, 11707436, 12706724, 8993162.
- H2O + keratan sulfate I, degradation product 12 ⇌ H+ + sulfate + keratan sulfate I, degradation product 13 in the lysosome. N-acetylglucosamine-6-sulfatase, lysosomal (EC 3.1.6.14), encoded by '2799.1'. PMID 3196333, 3689314, 3689315.
- H2O + keratan sulfate I, degradation product 13 → N-acetyl-D-glucosamine + keratan sulfate I, degradation product 14 in the lysosome. Beta-N-acetylhexosaminidase, lysosomal (EC 3.2.1.52), encoded by '(3074.1) or (3073.1) or (3073.1 and 3074.1)'. PMID 10336991, 11707436, 12706724, 8993162.
- H2O + keratan sulfate I, degradation product 15 ⇌ H+ + sulfate + keratan sulfate I, degradation product 16 in the lysosome. N-acetylglucosamine-6-sulfatase, lysosomal (EC 3.1.6.14), encoded by '2799.1'. PMID 3196333, 3689314, 3689315.
- H2O + keratan sulfate I, degradation product 16 → N-acetyl-D-glucosamine + keratan sulfate I, degradation product 17 in the lysosome. Beta-N-acetylhexosaminidase, lysosomal (EC 3.2.1.52), encoded by '(3074.1) or (3073.1) or (3073.1 and 3074.1)'. PMID 10336991, 11707436, 12706724, 8993162.
- H2O + keratan sulfate I, degradation product 18 ⇌ H+ + sulfate + keratan sulfate I, degradation product 19 in the lysosome. N-acetylglucosamine-6-sulfatase, lysosomal (EC 3.1.6.14), encoded by '2799.1'. PMID 3196333, 3689314, 3689315.
- H2O + keratan sulfate I, degradation product 19 → N-acetyl-D-glucosamine + keratan sulfate I, degradation product 20 in the lysosome. Beta-N-acetylhexosaminidase, lysosomal (EC 3.2.1.52), encoded by '(3073.1 and 3074.1) or (3074.1) or (3073.1)'. PMID 10336991, 11707436, 12706724, 8993162.
- H2O + keratan sulfate I, degradation product 21 ⇌ H+ + sulfate + keratan sulfate I, degradation product 22 in the lysosome. N-acetylglucosamine-6-sulfatase, lysosomal (EC 3.1.6.14), encoded by '2799.1'. PMID 3196333, 3689314, 3689315.
- H2O + keratan sulfate I, degradation product 22 → N-acetyl-D-glucosamine + keratan sulfate I, degradation product 23 in the lysosome. Beta-N-acetylhexosaminidase, lysosomal (EC 3.2.1.52), encoded by '(3073.1 and 3074.1) or (3074.1) or (3073.1)'. PMID 10336991, 11707436, 12706724, 8993162.
- H2O + keratan sulfate I, degradation product 24 ⇌ H+ + sulfate + keratan sulfate I, degradation product 25 in the lysosome. N-acetylglucosamine-6-sulfatase, lysosomal (EC 3.1.6.14), encoded by '2799.1'. PMID 3196333, 3689314, 3689315.
- H2O + keratan sulfate I, degradation product 25 → N-acetyl-D-glucosamine + keratan sulfate I, degradation product 26 in the lysosome. Beta-N-acetylhexosaminidase, lysosomal (EC 3.2.1.52), encoded by '(3073.1 and 3074.1) or (3074.1) or (3073.1)'. PMID 10336991, 11707436, 12706724, 8993162.
- H2O + keratan sulfate I, degradation product 27 ⇌ H+ + sulfate + keratan sulfate I, degradation product 28 in the lysosome. N-acetylglucosamine-6-sulfatase, lysosomal (EC 3.1.6.14), encoded by '2799.1'. PMID 3196333, 3689314, 3689315.
- H2O + keratan sulfate I, degradation product 28 → N-acetyl-D-glucosamine + keratan sulfate I, degradation product 29 in the lysosome. Beta-N-acetylhexosaminidase, lysosomal (EC 3.2.1.52), encoded by '(3074.1) or (3073.1) or (3073.1 and 3074.1)'. PMID 10336991, 11707436, 12706724, 8993162.
- H2O + keratan sulfate I, degradation product 30 ⇌ H+ + sulfate + keratan sulfate I, degradation product 31 in the lysosome. N-acetylglucosamine-6-sulfatase, lysosomal (EC 3.1.6.14), encoded by '2799.1'. PMID 3196333, 3689314, 3689315.
- H2O + keratan sulfate I, degradation product 31 → N-acetyl-D-glucosamine + keratan sulfate I, degradation product 32 in the lysosome. Beta-N-acetylhexosaminidase, lysosomal (EC 3.2.1.52), encoded by '(3073.1) or (3073.1 and 3074.1) or (3074.1)'. PMID 10336991, 11707436, 12706724, 8993162.
- H2O + keratan sulfate I, degradation product 33 ⇌ H+ + sulfate + keratan sulfate I, degradation product 34 in the lysosome. N-acetylglucosamine-6-sulfatase, lysosomal (EC 3.1.6.14), encoded by '2799.1'. PMID 3196333, 3689314, 3689315.
- H2O + keratan sulfate I, degradation product 34 → N-acetyl-D-glucosamine + keratan sulfate I, degradation product 35 in the lysosome. Beta-N-acetylhexosaminidase, lysosomal (EC 3.2.1.52), encoded by '(3074.1) or (3073.1 and 3074.1) or (3073.1)'. PMID 10336991, 11707436, 12706724, 8993162.
- H2O + keratan sulfate I, degradation product 36 ⇌ H+ + sulfate + keratan sulfate I, degradation product 37 in the lysosome. N-acetylglucosamine-6-sulfatase, lysosomal (EC 3.1.6.14), encoded by '2799.1'. PMID 3196333, 3689314, 3689315.
- H2O + keratan sulfate I, degradation product 37 → N-acetyl-D-glucosamine + keratan sulfate I, degradation product 38 in the lysosome. Beta-N-acetylhexosaminidase, lysosomal (EC 3.2.1.52), encoded by '(3073.1 and 3074.1) or (3074.1) or (3073.1)'. PMID 10336991, 11707436, 12706724, 8993162.
- H2O + keratan sulfate II (core 2-linked), degradation product 1 ⇌ H+ + sulfate + keratan sulfate II (core 2-linked), degradation product 2 in the lysosome. Galactose-6-sulfate sulfatase, lysosomal (EC 3.1.6.4), encoded by '(5476.1) and (2720.1) and (2588.1) and (4758.1)'. PMID 11550799, 1755850, 1794986, 1953646, 2111707, 3143362, 39554, 7213753, 7575473, 8985184, 9020182, 9054950.
- 2 H2O + keratan sulfate II (core 2-linked), degradation product 2 → 2 D-galactose + keratan sulfate II (core 2-linked), degradation product 3 in the lysosome. Beta-galactosidase, lysosomal (EC 3.2.1.23), encoded by '(5476.1) and (2720.1) and (2588.1) and (4758.1) or (5476.1) and (2720.1)'. PMID 11550799, 1755850, 1794986, 1953646, 2111707, 3143362, 39554, 7213753, 7575473, 8985184, 9020182, 9054950.
- 2 H2O + keratan sulfate II (core 2-linked), degradation product 3 → H+ + N-acetyl-D-glucosamine + sulfate + keratan sulfate II (core 2-linked), degradation product 5 in the lysosome. Beta-N-acetylhexosaminidase A, lysosomal, encoded by '(3073.1) or (3073.1 and 3074.1)'. PMID 10336991, 11707436, 12706724, 8993162. Note that this reaction is specific to beta-N-acetylhexosaminidase A and cannot be catalyzed by beta-N-acetylhexosaminidase B (or presumably beta-N-acetylhexosaminidase S). This is also a lumped reaction, representing the cleavage of GalNAc4S or GalNAc6S and N-acetylgalactosamine 4-sulfatase or 6-sulfatase. NCD
- H2O + keratan sulfate II (core 2-linked), degradation product 5 → D-galactose + keratan sulfate II (core 2-linked), degradation product 6 in the lysosome. Beta-galactosidase, lysosomal (EC 3.2.1.23), encoded by '(5476.1) and (2720.1) and (2588.1) and (4758.1) or (5476.1) and (2720.1)'. PMID 11550799, 1755850, 1794986, 1953646, 2111707, 3143362, 39554, 7213753, 7575473, 8985184, 9020182, 9054950.
- 2 H2O + keratan sulfate II (core 2-linked), degradation product 6 → H+ + N-acetyl-D-glucosamine + sulfate + keratan sulfate II (core 2-linked), degradation product 8 in the lysosome. Beta-N-acetylhexosaminidase A, lysosomal, encoded by '(3073.1) or (3073.1 and 3074.1)'. PMID 10336991, 11707436, 12706724, 8993162. Note that this reaction is specific to beta-N-acetylhexosaminidase A and cannot be catalyzed by beta-N-acetylhexosaminidase B (or presumably beta-N-acetylhexosaminidase S). This is also a lumped reaction, representing the cleavage of GalNAc4S or GalNAc6S and N-acetylgalactosamine 4-sulfatase or 6-sulfatase. NCD
- H2O + keratan sulfate II (core 2-linked), degradation product 8 → D-galactose + keratan sulfate II (core 2-linked), degradation product 9 in the lysosome. Beta-galactosidase, lysosomal (EC 3.2.1.23), encoded by '(5476.1) and (2720.1) and (2588.1) and (4758.1) or (5476.1) and (2720.1)'. PMID 11550799, 1755850, 1794986, 1953646, 2111707, 3143362, 39554, 7213753, 7575473, 8985184, 9020182, 9054950.
- H2O + keratan sulfate II (core 2-linked), degradation product 9 → N-acetyl-D-glucosamine + F1alpha in the lysosome. Beta-N-acetylhexosaminidase, lysosomal (EC 3.2.1.52), encoded by '(3073.1 and 3074.1) or (3073.1) or (3074.1)'. PMID 10336991, 11707436, 12706724, 8993162.
- H2O + F1alpha → D-galactose + Core 6 in the lysosome. Beta-galactosidase, lysosomal (EC 3.2.1.18), encoded by '(5476.1) and (2720.1) and (2588.1) and (4758.1) or (5476.1) and (2720.1)'. PMID 11550799, 1755850, 1794986, 1953646, 2111707, 3143362, 39554, 7213753, 7575473, 8985184, 9020182, 9054950.
- H2O + Core 6 → N-acetyl-D-glucosamine + Tn antigen in the lysosome. N-acetylglucosaminidase, lysosomal (EC 3.2.1.-), encoded by ''. EC 3.2.1.- This reaction is my best guess at how the GlcNAc-beta-1,6-GalNAc linkage is cleaved. NCD
- H+ + Tn antigen + UDP → protein-linked serine or threonine residue (O-glycosylation site) + UDP-N-acetyl-D-galactosamine in the lysosome. N-acetylgalactosaminidase, alpha- (EC 3.2.1.49), encoded by '4668.1'. PMID 2174888, 2551294. Alpha-galactosidase B NJ
- H2O + keratan sulfate II (core 2-linked), degradation product 3 ⇌ H+ + sulfate + keratan sulfate II (core 2-linked), degradation product 4 in the lysosome. N-acetylglucosamine-6-sulfatase, lysosomal (EC 3.1.6.14), encoded by '2799.1'. PMID 3196333, 3689314, 3689315.
- H2O + keratan sulfate II (core 2-linked), degradation product 4 → N-acetyl-D-glucosamine + keratan sulfate II (core 2-linked), degradation product 5 in the lysosome. Beta-N-acetylhexosaminidase, lysosomal (EC 3.2.1.52), encoded by '(3073.1 and 3074.1) or (3073.1) or (3074.1)'. PMID 10336991, 11707436, 12706724, 8993162.
- H2O + keratan sulfate II (core 2-linked), degradation product 6 ⇌ H+ + sulfate + keratan sulfate II (core 2-linked), degradation product 7 in the lysosome. N-acetylglucosamine-6-sulfatase, lysosomal (EC 3.1.6.14), encoded by '2799.1'. PMID 3196333, 3689314, 3689315.
- H2O + keratan sulfate II (core 2-linked), degradation product 7 → N-acetyl-D-glucosamine + keratan sulfate II (core 2-linked), degradation product 8 in the lysosome. Beta-N-acetylhexosaminidase, lysosomal (EC 3.2.1.52), encoded by '(3074.1) or (3073.1) or (3073.1 and 3074.1)'. PMID 10336991, 11707436, 12706724, 8993162.
- H2O + keratan sulfate II (core 4-linked), degradation product 1 ⇌ H+ + sulfate + keratan sulfate II (core 4-linked), degradation product 2 in the lysosome. Galactose-6-sulfate sulfatase, lysosomal (EC 3.1.6.4), encoded by '(5476.1) and (2720.1) and (2588.1) and (4758.1)'. PMID 11550799, 1755850, 1794986, 1953646, 2111707, 3143362, 39554, 7213753, 7575473, 8985184, 9020182, 9054950.
- 2 H2O + keratan sulfate II (core 4-linked), degradation product 2 → 2 D-galactose + keratan sulfate II (core 4-linked), degradation product 3 in the lysosome. Beta-galactosidase, lysosomal (EC 3.2.1.23), encoded by '(5476.1) and (2720.1) and (2588.1) and (4758.1) or (5476.1) and (2720.1)'. PMID 11550799, 1755850, 1794986, 1953646, 2111707, 3143362, 39554, 7213753, 7575473, 8985184, 9020182, 9054950.
- 3 H2O + keratan sulfate II (core 4-linked), degradation product 3 → H+ + 2 N-acetyl-D-glucosamine + sulfate + keratan sulfate II (core 2-linked), degradation product 5 in the lysosome. Beta-N-acetylhexosaminidase A, lysosomal, encoded by '(3073.1) or (3073.1 and 3074.1)'. PMID 10336991, 11707436, 12706724, 8993162. Note that this reaction is specific to beta-N-acetylhexosaminidase A and cannot be catalyzed by beta-N-acetylhexosaminidase B (or presumably beta-N-acetylhexosaminidase S). This is also a lumped reaction, representing the cleavage of GalNAc4S or GalNAc6S and N-acetylgalactosamine 4-sulfatase or 6-sulfatase. NCD
- H2O + keratan sulfate II (core 4-linked), degradation product 3 ⇌ H+ + sulfate + keratan sulfate II (core 4-linked), degradation product 4 in the lysosome. N-acetylglucosamine-6-sulfatase, lysosomal (EC 3.1.6.14), encoded by '2799.1'. PMID 3196333, 3689314, 3689315.
- 2 H2O + keratan sulfate II (core 4-linked), degradation product 4 → 2 N-acetyl-D-glucosamine + keratan sulfate II (core 2-linked), degradation product 5 in the lysosome. Beta-N-acetylhexosaminidase, lysosomal (EC 3.2.1.52), encoded by '(3073.1 and 3074.1) or (3073.1) or (3074.1)'. PMID 10336991, 11707436, 12706724, 8993162.
- H2O + keratan sulfate II (core 2-linked) → N-acetylneuraminate + keratan sulfate II (core 2-linked), degradation product 1 in the lysosome. Sialidase, lysosomal (EC 3.2.1.18), encoded by '(5476.1) and (2720.1) and (2588.1) and (4758.1)'. PMID 11550799, 1755850, 1794986, 1953646, 2111707, 3143362, 39554, 7213753, 7575473, 8985184, 9020182, 9054950.
- H2O + keratan sulfate II (core 4-linked) → N-acetylneuraminate + keratan sulfate II (core 4-linked), degradation product 1 in the lysosome. Sialidase, lysosomal (EC 3.2.1.18), encoded by '(5476.1) and (2720.1) and (2588.1) and (4758.1)'. PMID 11550799, 1755850, 1794986, 1953646, 2111707, 3143362, 39554, 7213753, 7575473, 8985184, 9020182, 9054950.